One subsystem of Lactobacillus rhamnosus strain Lrh13 (Tjmoutinho/Lactobacillus), a genome-scale metabolic model of Lacticaseibacillus rhamnosus: 15 reactions and 16 genes.
The model file names no subsystems; reactions are grouped by the subsystem or pathway that their identifiers have in BiGG, VMH, KEGG or MetaCyc, so a group may be only a fragment of its pathway.

1. 5-Amino-2-oxopentanoate:2-oxoglutarate aminotransferase, EC 2.6.1.9
   2-Oxoglutarate + L-histidinol-phosphate ⇌ L-Glutamate + imidazole acetol-phosphate  (cytosol)
   Genes: 47715_._168_._peg_._2060 or 47715_._168_._peg_._2071

2. N-Formyl-L-glutamate amidohydrolase, EC 3.5.1.68
   H2O + N-Formyl-L-glutamate ⇌ L-Glutamate + Formate  (cytosol)
   Genes: 47715_._168_._peg_._2449

3. N-Formimino-L-glutamate formiminohydrolase, EC 3.5.3.8
   L-Glutamate + Formamide → H2O + N-Formimino-L-glutamate  (cytosol)
   Genes: 47715_._168_._peg_._393

4. 5-Formiminotetrahydrofolate:L-glutamate N-formiminotransferase, EC 2.1.2.5
   L-Glutamate + 5-Formiminotetrahydrofolate ⇌ Tetrahydrofolate + N-Formimino-L-glutamate  (cytosol)
   Genes: 47715_._168_._peg_._653

5. N-Formyl-L-aspartate amidohydrolase, EC 3.5.1.15, 3.5.1.8
   H2O + N-Formyl-L-aspartate ⇌ L-Aspartate + Formate  (cytosol)
   Genes: 47715_._168_._peg_._856

6. 1-(5-phospho-D-ribosyl)-ATP:diphosphate phospho-alpha-D-ribosyl-transferase, EC 2.4.2.17
   ATP + PRPP → PPi + H+ + Phosphoribosyl-ATP  (cytosol)
   Genes: 47715_._168_._peg_._2061

7. Phosphoribosyl-ATP pyrophosphohydrolase, EC 3.6.1.31
   H2O + Phosphoribosyl-ATP → PPi + 2 H+ + Phosphoribosyl-AMP  (cytosol)
   Genes: (47715_._168_._peg_._2069 or 47715_._168_._peg_._2070) and 47715_._168_._peg_._2069

8. 1-(5-phospho-D-ribosyl)-AMP 1,6-hydrolase, EC 3.5.4.19
   H2O + Phosphoribosyl-AMP ⇌ phosphoribosylformiminoaicar-phosphate  (cytosol)
   Genes: (47715_._168_._peg_._2069 or 47715_._168_._peg_._2070) and 47715_._168_._peg_._2069

9. N-(5'-Phospho-D-ribosylformimino)-5-amino-1- (5''-phospho-D-ribosyl)-4-imidazolecarboxamide ketol-isomerase, EC 5.3.1.16
   H+ + phosphoribosylformiminoaicar-phosphate ⇌ phosphoribulosylformimino-AICAR-phosphate  (cytosol)
   Genes: 47715_._168_._peg_._2067

10. Imidazole-glycerol-3-phosphate synthase, EC 2.4.2.-, 4.1.3.-, 4.3.2.10
   L-Glutamine + phosphoribulosylformimino-AICAR-phosphate → L-Glutamate + 2 H+ + D-erythro-imidazol-glycerol-phosphate + AICAR  (cytosol)
   Genes: 47715_._168_._peg_._2068

11. D-erythro-1-(Imidazol-4-yl)glycerol 3-phosphate hydro-lyase, EC 4.2.1.19
   D-erythro-imidazol-glycerol-phosphate → H2O + imidazole acetol-phosphate  (cytosol)
   Genes: 47715_._168_._peg_._2065 or 47715_._168_._peg_._2894

12. L-Histidinol-phosphate phosphohydrolase, EC 3.1.3.15
   H2O + L-histidinol-phosphate → Phosphate + L-Histidinol  (cytosol)
   Genes: 47715_._168_._peg_._553

13. L-Histidinol:NAD+ oxidoreductase, EC 1.1.1.23
   NAD + L-Histidinol ⇌ NADH + H+ + L-Histidinal  (cytosol)
   Genes: 47715_._168_._peg_._2063 or 47715_._168_._peg_._2063

14. L-Histidinal:NAD+ oxidoreductase, EC 1.1.1.23
   H2O + NAD + L-Histidinal → NADH + 2 H+ + L-Histidine  (cytosol)
   Genes: 47715_._168_._peg_._2063 or 47715_._168_._peg_._2063

15. beta-Alanyl-N(pai)-methyl-L-histidine hydrolase, EC 3.4.13.20, 3.4.13.5
   H2O + Anserine ⇌ beta-Alanine + 1-Methylhistidine  (cytosol)
   Genes: 47715_._168_._peg_._1461

Genes: 47715_._168_._peg_._2060, 47715_._168_._peg_._2071, 47715_._168_._peg_._2061, 47715_._168_._peg_._553, 47715_._168_._peg_._2063, 47715_._168_._peg_._2449, 47715_._168_._peg_._2069, 47715_._168_._peg_._2070, 47715_._168_._peg_._1461, 47715_._168_._peg_._2067, 47715_._168_._peg_._856, 47715_._168_._peg_._2068, 47715_._168_._peg_._393, 47715_._168_._peg_._2065, 47715_._168_._peg_._2894, 47715_._168_._peg_._653

Subsystem: Histidine metabolism